Cardiolipin Biosynthesis CL(i-13:0/a-25:0/i-18:0/i-19:0) (SMP0056789, PW057707)

Organism: Homo sapiens
Category: Disease

Description
Cardiolipin (CL) is an important component of the inner mitochondrial membrane where it constitutes about 20% of the total lipid composition. It is essential for the optimal function of numerous enzymes that are involved in mitochondrial energy metabolism. (Wikipedia) Cardiolipin biosynthesis occurs mainly in the mitochondria, but there also exists an alternative synthesis route for CDP-diacylglycerol that takes place in the endoplasmic reticulum. This second route may supplement this pathway. All membrane-localized enzymes are coloured dark green in the image. First, dihydroxyacetone phosphate (or glycerone phosphate) from glycolysis is used by the cytosolic enzyme glycerol-3-phosphate dehydrogenase [NAD(+)] to synthesize sn-glycerol 3-phosphate. Second, the mitochondrial outer membrane enzyme glycerol-3-phosphate acyltransferase esterifies an acyl-group to the sn-1 position of sn-glycerol 3-phosphate to form 1-acyl-sn-glycerol 3-phosphate (lysophosphatidic acid or LPA). Third, the enzyme 1-acyl-sn-glycerol-3-phosphate acyltransferase converts LPA into phosphatidic acid (PA or 1,2-diacyl-sn-glycerol 3-phosphate) by esterifying an acyl-group to the sn-2 position of the glycerol backbone. PA is then transferred to the inner mitochondrial membrane to continue cardiolipin synthesis. Fourth, magnesium-dependent phosphatidate cytidylyltransferase catalyzes the conversion of PA into CDP-diacylglycerol. Fifth, CDP-diacylglycerol--glycerol-3-phosphate 3-phosphatidyltransferase synthesizes phosphatidylglycerophosphate (PGP). Sixth, phosphatidylglycerophosphatase and protein-tyrosine phosphatase dephosphorylates PGP to form phosphatidylglycerol (PG). Last, cardiolipin synthase catalyzes the synthesis of cardiolipin by transferring a phosphatidyl group from a second CDP-diacylglycerol to PG. It requires a divalent metal cation cofactor. Newly synthesized cardiolipins undergo remodeling, a process carried out by the enzyme tafazzin. A mutated tafazzin gene disrupts this post-synthetic remodeling and causes Barth syndrome (BTHS), an X-linked human disease (PMID: 16973164). BTHS patients seem to lack acyl specificity and consequently, many potential cardiolipin species can exist (PMID: 16226238).

Steps
1. NADH + Dihydroxyacetone phosphate + Hydrogen Ion => NAD + Glycerol 3-phosphate; catalyst: Glycerol-3-phosphate dehydrogenase [NAD(+)], cytoplasmic (GPD1)
2. Isotridecanoyl-CoA + Glycerol 3-phosphate => Coenzyme A + LPA(i-13:0/0:0); catalyst: Glycerol-3-phosphate acyltransferase 1, mitochondrial (GPAM)
3. LPA(i-13:0/0:0) + Anteisopentacosanoyl-CoA => Coenzyme A + PA(i-13:0/a-25:0); catalyst: 1-acyl-sn-glycerol-3-phosphate acyltransferase epsilon (AGPAT5)
4. Cytidine triphosphate + PA(i-13:0/a-25:0) => CDP-DG(i-13:0/a-25:0) + Pyrophosphate; catalyst: Phosphatidate cytidylyltransferase 2 (CDS2); EC 2.7.7.41
5. CDP-DG(i-13:0/a-25:0) + Glycerol 3-phosphate => Cytidine monophosphate + PGP(i-13:0/a-25:0); catalyst: CDP-diacylglycerol--glycerol-3-phosphate 3-phosphatidyltransferase, mitochondrial (PGS1); EC 2.7.8.5
6. Water + PGP(i-13:0/a-25:0) => PG(i-13:0/a-25:0) + Phosphate; catalyst: Phosphatidylglycerophosphatase and protein-tyrosine phosphatase 1 (PTPMT1)
7. PG(i-13:0/a-25:0) + CDP-DG(i-18:0/i-19:0) => Cytidine monophosphate + CL(i-13:0/a-25:0/i-18:0/i-19:0); catalyst: Cardiolipin synthase (CRLS1)

Linked pathways
Glycolysis via Dihydroxyacetone phosphate

Proteins
Phosphatidate cytidylyltransferase 2 (CDS2, O95674); Cardiolipin synthase (CRLS1, Q9UJA2); CDP-diacylglycerol--glycerol-3-phosphate 3-phosphatidyltransferase, mitochondrial (PGS1, Q32NB8); Glycerol-3-phosphate acyltransferase 1, mitochondrial (GPAM, Q9HCL2); Glycerol-3-phosphate dehydrogenase [NAD(+)], cytoplasmic (GPD1, P21695); Phosphatidylglycerophosphatase and protein-tyrosine phosphatase 1 (PTPMT1, Q8WUK0); 1-acyl-sn-glycerol-3-phosphate acyltransferase epsilon (AGPAT5, Q9NUQ2)

Metabolites
Anteisopentacosanoyl-CoA; CDP-DG(i-13:0/a-25:0); CDP-DG(i-18:0/i-19:0); CL(i-13:0/a-25:0/i-18:0/i-19:0); Coenzyme A; Cytidine monophosphate; Cytidine triphosphate; Dihydroxyacetone phosphate; Glycerol 3-phosphate; Hydrogen Ion; Isotridecanoyl-CoA; LPA(i-13:0/0:0); NAD; NADH; PA(i-13:0/a-25:0); PG(i-13:0/a-25:0); PGP(i-13:0/a-25:0); Phosphate; Pyrophosphate; Water

References
PMID 16678169, PMID 21173190, PMID 22409430, PMID 18238778, PMID 16460752, PMID 24549054, PMID 7772607, PMID 14702039, PMID 17974005